One subsystem of R_gnavus (DriesClose/Validation-PaRMMoSaHN), a genome-scale metabolic model of an organism or community that the file does not name: 3 reactions and 3 genes.

reaction | equation | compartment | EC | gene rule | PMID
Chorismate pyruvatemutase | Chorismate => Prephenate | cytosol | 5.4.99.5 | BPNJPA_08455 | -
L-arogenate:2-oxoglutarate aminotransferase | Oxaloacetate + Pretyrosine <=> L-Aspartate + Prephenate | cytosol | 2.6.1.78 | BPNJPA_09290 or BPNJPA_14310 | -
L-arogenate:2-oxoglutarate aminotransferase | 2-Oxoglutarate + Pretyrosine <=> L-Glutamate + Prephenate | cytosol | 2.6.1.79 | BPNJPA_14310 | -

Subsystem: L-tyrosine biosynthesis II